Fluorobenzoate degradation in Xanthomonas citri subsp. citri Aw12879
Subsystem of Path2Models BMID000000142287, a genome-scale metabolic model of Xanthomonas citri subsp. citri Aw12879. It holds 2 reactions and 1 gene.
The model assigns no subsystems; reactions are grouped by the KEGG pathway of their KEGG reaction, so a group may be only a fragment of its pathway. Arrows are two-way because the pipeline did not curate directions.

1. 4-fluoromuconolactone lactonohydrolase, EC 3.1.1.45
   H2O + 4-Fluoromuconolactone ⇌ 2 H(+) + maleylacetate + fluoride  (intracellular)
   Genes: XCAW_01437

2. 5-fluoromuconolactone lactonohydrolase, EC 3.1.1.45
   H2O + 5-Fluoromuconolactone ⇌ 2 H(+) + maleylacetate + fluoride  (intracellular)
   Genes: XCAW_01437